Glycine, serine, alanine, and threonine metabolism in Bacteroides coprosuis DSM 18011
Subsystem of EMBL GEMs Bacteroides coprosuis DSM 18011, a genome-scale metabolic model of Bacteroides coprosuis DSM 18011. It holds 3 reactions and 2 genes.
The model file names no subsystems; reactions are grouped by the subsystem or pathway that their identifiers have in BiGG, VMH, KEGG or MetaCyc, so a group may be only a fragment of its pathway.

reaction | equation | compartment | EC | gene rule | PMID
GLYATi: Glycine C acetyltransferase  irreversible | L-2-Amino-3-oxobutanoate + CoA → Acetyl-CoA + Glycine | cytosol | 2.3.1.37 | WP_006744374.1 | -
THRA2i: L-allo-Threonine Aldolase | L-Allo-threonine → Acetaldehyde + Glycine | cytosol | 4.1.2.5 | WP_006745362.1 | -
THRAi: Threonine aldolase | L-Threonine → Acetaldehyde + Glycine | cytosol | 4.1.2.5 | WP_006745362.1 | -